Pyrimidine catabolism in Moraxella catarrhalis 7169
Subsystem of AGORA2 Moraxella catarrhalis 7169, a genome-scale metabolic model of Moraxella catarrhalis 7169, version 2.01. It holds 13 reactions and 11 genes.
Reactions are grouped by the subsystem they have in other AGORA2 strains.

1. ATP:2-deoxy-5-hydroxymethylcytidine-5-diphosphate phosphotransferase
   2-Deoxy-5-hydroxymethylcytidine-5-diphosphate + ATP <-> 2-Deoxy-5-hydroxymethylcytidine-5-triphosphate + ADP  (cytoplasm)
   Genes: ndk [WP_003658352.1]

2. ATP:5-hydroxymethyldeoxycytidylate phosphotransferase
   2-Deoxy-5-hydroxymethylcytidine-5-diphosphate + ADP <-> 2-Deoxy-5-hydroxymethylcytidine 5-phosphate + ATP  (cytoplasm)
   Genes: WP_036345109.1

3. Dihydropyrimidinase (5, 6-Dihydrouracil), EC 3.5.2.2
   5,6-dihydrouracil + H2O -> N-carbamoyl-beta-alaninate + H+  (cytoplasm)
   Genes: E9G_RS00825

4. Dihydropyrimidinase (Dihydrothymine), EC 3.5.2.2
   5,6-dihydrothymine + H2O -> 3-Ureidoisobutyrate + H+  (cytoplasm)
   Genes: E9G_RS00825

5. DUTP Diphosphatase, EC 3.6.1.-, 3.6.1.23, 3.6.1.9
   dUTP + H2O -> dUMP + H+ + Diphosphate  (cytoplasm)
   Genes: WP_003660256.1 or E9G_RS07435 or E9G_RS07780 or WP_003660314.1

6. 5-Nucleotidase (dUMP), EC 3.1.3.5, 3.1.3.89
   dUMP + H2O -> Deoxyuridine + phosphate  (cytoplasm)
   Genes: E9G_RS02880 or DQN50_RS01505 [WP_003657791.1]

7. 5-Nucleotidase (dCMP), EC 3.1.3.5, 3.1.3.89
   dCMP + H2O -> Deoxycytidine + phosphate  (cytoplasm)
   Genes: DQN50_RS01505 [WP_003657791.1] or E9G_RS02880

8. Deoxycytidine Deaminase, EC 3.5.4.5
   Deoxycytidine + H2O + H+ -> Deoxyuridine + Ammonium  (cytoplasm)
   Genes: E9G_RS06220

9. 5-Nucleotidase (CMP), EC 3.1.3.5, 3.1.3.91
   CMP + H2O -> Cytidine + phosphate  (cytoplasm)
   Genes: E9G_RS02880 or DQN50_RS01505 [WP_003657791.1]

10. Cytidine Deaminase, EC 3.5.4.5
   Cytidine + H2O + H+ -> Ammonium + Uridine  (cytoplasm)
   Genes: E9G_RS06220

11. 5-Nucleotidase (dTMP), EC 3.1.3.35, 3.1.3.5, 3.1.3.89
   dTMP + H2O -> phosphate + Thymidine  (cytoplasm)
   Genes: E9G_RS02880 or DQN50_RS01505 [WP_003657791.1]

12. P1,P4-Bis(5-nucleosyl)-tetraphosphate nucleotidohydrolase, EC 3.6.1.17
   H2O + P1,P4-Bis(5-uridyl) tetraphosphate; UppppU <-> 2 H+ + UMP + UTP  (cytoplasm)
   Genes: E9G_RS03585

13. 5-Nucleotidase (UMP), EC 3.1.3.5
   H2O + UMP -> phosphate + Uridine  (cytoplasm)
   Genes: DQN50_RS01505 [WP_003657791.1] or E9G_RS02880

Genes: ndk, WP_036345109.1, E9G_RS06220, E9G_RS00825, WP_003660256.1, E9G_RS07435, E9G_RS07780, WP_003660314.1, E9G_RS02880, DQN50_RS01505, E9G_RS03585